Cardiolipin Biosynthesis CL(a-13:0/i-16:0/i-21:0/i-22:0)[rac] (SMP0513874, PW540598)

Organism: Mus musculus
Category: Metabolite Pathway / Metabolic
Propagated by homology from PW456076

Reactions among these elements
1. Dihydroxyacetone phosphate + NADH => Glycerol 3-phosphate + NAD; catalyst: Glycerol-3-phosphate dehydrogenase [NAD(+)], cytoplasmic (Gpd1)
2. Anteisotridecanoyl-CoA + Glycerol 3-phosphate => Coenzyme A + LysoPA(a-13:0/0:0); catalyst: Glycerol-3-phosphate acyltransferase
3. LysoPA(a-13:0/0:0) + Isohexadecanoyl-CoA => PA(a-13:0/i-16:0) + Coenzyme A; catalyst: 1-Acyl-sn-glycerol-3-phosphate acyltransferase epsilon
4. Cytidine triphosphate + PA(a-13:0/i-16:0) => Pyrophosphate + CDP-DG(a-13:0/i-16:0); catalyst: Phosphatidate cytidylyltransferase 2
5. CDP-DG(a-13:0/i-16:0) + Glycerol 3-phosphate => PGP(a-13:0/i-16:0) + Cytidine monophosphate; catalyst: CDP-diacylglycerol--glycerol-3-phosphate 3-phosphatidyltransferase, mitochondrial

Proteins
Glycerol-3-phosphate dehydrogenase [NAD(+)], cytoplasmic (Gpd1, P13707); Glycerol-3-phosphate dehydrogenase [NAD(+)], cytoplasmic (Gpd1, Q5DTS5); 1-Acyl-sn-glycerol-3-phosphate acyltransferase epsilon (Agpat5, Q9D1E8); 1-acyl-sn-glycerol-3-phosphate acyltransferase epsilon (Agpat5, Q8CGN6); Phosphatidate cytidylyltransferase 2 (Cds2, Q99L43); Phosphatidate cytidylyltransferase 2 (Cds2, Q6NSU1); CDP-diacylglycerol--glycerol-3-phosphate 3-phosphatidyltransferase, mitochondrial (Pgs1, Q8BHF7); CDP-diacylglycerol--glycerol-3-phosphate 3-phosphatidyltransferase, mitochondrial (Pgs1, Q8R4R7); Phosphatidylglycerophosphatase and protein-tyrosine phosphatase 1 (Ptpmt1, Q66GT5); Phosphatidylglycerophosphatase and protein-tyrosine phosphatase 1 (Ptpmt1, Q9D622); Glycerol-3-phosphate acyltransferase; Cardiolipin synthase

Genes in the diagram
Gpam, Crls1

Metabolites
Anteisotridecanoyl-CoA; CDP-DG(a-13:0/i-16:0); CDP-DG(i-21:0/i-22:0); Coenzyme A; Cytidine monophosphate; Cytidine triphosphate; Dihydroxyacetone phosphate; Glycerol 3-phosphate; Hydrogen Ion; Isohexadecanoyl-CoA; LysoPA(a-13:0/0:0); NAD; NADH; PA(a-13:0/i-16:0); PG(16:0/16:0); PGP(a-13:0/i-16:0); Phosphate; Pyrophosphate; Water

Description
Cardiolipin (CL) is an important component of the inner mitochondrial membrane where it constitutes about 20% of the total lipid composition. It is essential for the optimal function of numerous enzymes that are involved in mitochondrial energy metabolism (Wikipedia). Cardiolipin biosynthesis occurs mainly in the mitochondria, but there also exists an alternative synthesis route for CDP-diacylglycerol that takes place in the endoplasmic reticulum. This second route may supplement this pathway. All membrane-localized enzymes are coloured dark green in the image. First, dihydroxyacetone phosphate (or glycerone phosphate) from glycolysis is used by the cytosolic enzyme glycerol-3-phosphate dehydrogenase [NAD(+)] to synthesize sn-glycerol 3-phosphate. Second, the mitochondrial outer membrane enzyme glycerol-3-phosphate acyltransferase esterifies an acyl-group to the sn-1 position of sn-glycerol 3-phosphate to form 1-acyl-sn-glycerol 3-phosphate (lysophosphatidic acid or LPA). Third, the enzyme 1-acyl-sn-glycerol-3-phosphate acyltransferase converts LPA into phosphatidic acid (PA or 1,2-diacyl-sn-glycerol 3-phosphate) by esterifying an acyl-group to the sn-2 position of the glycerol backbone. PA is then transferred to the inner mitochondrial membrane to continue cardiolipin synthesis. Fourth, magnesium-dependent phosphatidate cytidylyltransferase catalyzes the conversion of PA into CDP-diacylglycerol. Fifth, CDP-diacylglycerol--glycerol-3-phosphate 3-phosphatidyltransferase synthesizes phosphatidylglycerophosphate (PGP). Sixth, phosphatidylglycerophosphatase and protein-tyrosine phosphatase dephosphorylates PGP to form phosphatidylglycerol (PG). Last, cardiolipin synthase catalyzes the synthesis of cardiolipin by transferring a phosphatidyl group from a second CDP-diacylglycerol to PG. It requires a divalent metal cation cofactor.

References
PMID 3027100, PMID 3755721, PMID 3015943, PMID 1721057, PMID 16682971, PMID 16141072